One subsystem of blankName (saracardoso/Metabolic_Models), a genome-scale metabolic model of Homo sapiens: 13 reactions and 19 genes.

- H2O + O2 + spermine => 3-amino-propanal + H2O2 + spermidine in the cytosol. MAR04078 (EC 1.5.3.17), encoded by SMOX. KEGG R09076.
- 3-amino-propanal + H2O + NADP+ => beta-alanine + 2 H+ + NADPH in the cytosol. MAR04079 (EC 1.2.1.3), encoded by ALDH3A2 or ALDH2 or ALDH1B1 or ALDH9A1 or ALDH7A1.
- ATP + beta-alanine + histidine => AMP + carnosine + H+ + PPi in the cytosol. MAR04425 (EC 6.3.2.11), encoded by CARNS1. PMID 448355, 487087. KEGG R01164; MetaNetX MNXR105319, MNXR106848.
- carnosine + H2O => beta-alanine + histidine in the cytosol. MAR04427 (EC 3.4.13.3, 3.4.13.20), encoded by CNDP2 or CNDP1. PMID 2334521, 4026801. KEGG R01166; MetaNetX MNXR100638, MNXR106849.
- 3-amino-propanal + H2O + NAD+ => beta-alanine + 2 H+ + NADH in the cytosol. MAR07993 (EC 1.2.1.3), encoded by ALDH3A2 or ALDH2 or ALDH1B1 or ALDH9A1 or ALDH7A1. MetaNetX MNXR95891.
- H2O + O2 + spermidine => 1,3-diaminopropane + 4-aminobutanal + H2O2 in the cytosol. MAR07991, no gene assigned. KEGG R01914; MetaNetX MNXR104481.
- 1,3-diaminopropane + H2O + O2 => 3-amino-propanal + H+ + H2O2 + NH3 in the cytosol. MAR07992 (EC 1.4.3.6, 1.4.3.21, 1.4.3.22), encoded by AOC1 or AOC3 or AOC2. MetaNetX MNXR94687. Closed in the default model.
- 1,3-diaminopropane + H2O + O2 => 3-amino-propanal + H2O2 + NH4+ in the cytosol. 1, 3-Diaminopropane:Oxygen Oxidoreductase (Deaminating) (EC 1.4.3.6), encoded by AOC1 or AOC3 or AOC2. PMID 15035803, 8920635, 9653080. MetaNetX MNXR94687. Closed in the default model.
- 4-aminobutanal + H2O + NAD+ => 4-aminobutyrate + 2 H+ + NADH in the cytosol. MAR04689, encoded by ALDH9A1. KEGG R02549; MetaNetX MNXR95191.
- aspartate + H+ => beta-alanine + CO2 in the cytosol. MAR04174 (EC 4.1.1.11, 4.1.1.15), encoded by GAD1 or GAD2. PMID 10411630, 12887686, 1516767, 2878977, 6387051, 6707648. KEGG R00489; MetaNetX MNXR96077. Closed in the default model.
- 3-oxopropanoate + glutamate <=> AKG + beta-alanine in the mitochondria. MAR04330 (EC 2.6.1.55, 2.6.1.19), encoded by ABAT. PMID 10447691, 23842, 3113494, 3132542, 4154214, 4719123, 7851425. KEGG R00908; MetaNetX MNXR95862.
- 3-ureidopropionate + H+ + H2O => beta-alanine + CO2 + NH3 in the cytosol. MAR04347 (EC 3.5.1.6), encoded by UPB1. PMID 10542323, 15638804, 3678231. KEGG R00905; MetaNetX MNXR96347.
- acrylyl-CoA + H2O <=> 3-hydroxypropionyl-CoA in the mitochondria. MAR04735 (EC 4.2.1.17), encoded by HADHA and EHHADH and ECHS1. PMID 10671535. KEGG R03045; MetaNetX MNXR100691.

Subsystem: Beta-alanine metabolism